phosphatidylcholine acyl editing in Turicimonas muris
Subsystem of YL45 (AGStecher/OMM12-Resource), a genome-scale metabolic model of Turicimonas muris. It holds 33 reactions and 1 gene.

reaction | equation | compartment | EC | gene rule | PMID
Butanoate:CoA ligase (AMP-forming) | ATP + CoA + Butyrate → PPi + H+ + AMP + Butyryl-CoA | cytosol | 6.2.1.2, 6.2.1.3 | QQQ95969_1 | -
Palmitate:CoA ligase (AMP-forming) | ATP + CoA + Palmitate → PPi + H+ + AMP + Palmitoyl-CoA | cytosol | 6.2.1.2, 6.2.1.3 | QQQ95969_1 | -
FACOAL140(ISO) | ATP + CoA + fa1 → PPi + AMP + fa1coa | cytosol | 6.2.1.2, 6.2.1.3 | QQQ95969_1 | -
FACOAL150(anteiso) | ATP + CoA + fa4 → PPi + AMP + fa4coa | cytosol | 6.2.1.2, 6.2.1.3 | QQQ95969_1 | -
FACOAL150(ISO) | ATP + CoA + fa3 → PPi + AMP + fa3coa | cytosol | 6.2.1.2, 6.2.1.3 | QQQ95969_1 | -
FACOAL160(ISO) | ATP + CoA + fa6 → PPi + AMP + fa6coa | cytosol | 6.2.1.2, 6.2.1.3 | QQQ95969_1 | -
FACOAL170(anteiso) | ATP + CoA + fa12 → PPi + AMP + fa12coa | cytosol | 6.2.1.2, 6.2.1.3 | QQQ95969_1 | -
FACOAL170(ISO) | ATP + CoA + fa11 → PPi + AMP + fa11coa | cytosol | 6.2.1.2, 6.2.1.3 | QQQ95969_1 | -
acyl-coenzyme A ligase | ATP + CoA + Myristic acid → PPi + H+ + AMP + Myristoyl-CoA | cytosol | 6.2.1.2, 6.2.1.3 | QQQ95969_1 | -
fatty-acid-CoA ligase (decanoate transport via vectoral Co-A coupling) | ATP [cytosol] + CoA [cytosol] + H+ [extracellular space] + Decanoate [extracellular space] → PPi [cytosol] + 2 H+ [cytosol] + AMP [cytosol] + Decanoyl-CoA [cytosol] | several | 6.2.1.2, 6.2.1.3 | QQQ95969_1 | -
fatty-acid-CoA ligase (dodecanoate transport via vectoral Co-A coupling) | ATP [cytosol] + CoA [cytosol] + H+ [extracellular space] + ddca [extracellular space] → PPi [cytosol] + 2 H+ [cytosol] + AMP [cytosol] + Lauroyl-CoA [cytosol] | several | 6.2.1.2, 6.2.1.3 | QQQ95969_1 | -
fatty-acid-CoA ligase (tetradecanoate transport via vectoral Co-A coupling) | ATP [cytosol] + CoA [cytosol] + H+ [extracellular space] + Myristic acid [extracellular space] → PPi [cytosol] + 2 H+ [cytosol] + AMP [cytosol] + Myristoyl-CoA [cytosol] | several | 6.2.1.2, 6.2.1.3 | QQQ95969_1 | -
fatty-acid-CoA ligase (tetradecenoate transport via vectoral Co-A coupling) | ATP [cytosol] + CoA [cytosol] + H+ [extracellular space] + tetradecenoate [extracellular space] → PPi [cytosol] + H+ [cytosol] + AMP [cytosol] + Tetradecenoyl-CoA [cytosol] | several | 6.2.1.2, 6.2.1.3 | QQQ95969_1 | -
fatty-acid-CoA ligase (hexadecanoate transport via vectoral Co-A coupling) | ATP [cytosol] + CoA [cytosol] + H+ [extracellular space] + Palmitate [extracellular space] → PPi [cytosol] + 2 H+ [cytosol] + AMP [cytosol] + Palmitoyl-CoA [cytosol] | several | 6.2.1.2, 6.2.1.3 | QQQ95969_1 | -
fatty-acid-CoA ligase (hexadecenoate transport via vectoral Co-A coupling) | ATP [cytosol] + CoA [cytosol] + H+ [extracellular space] + hexadecenoate [extracellular space] → PPi [cytosol] + H+ [cytosol] + AMP [cytosol] + Hexadecenoyl-CoA [cytosol] | several | 6.2.1.2, 6.2.1.3 | QQQ95969_1 | -
fatty-acid-CoA ligase (octadecanoate transport via vectoral Co-A coupling) | ATP [cytosol] + CoA [cytosol] + H+ [extracellular space] + ocdca [extracellular space] → PPi [cytosol] + 2 H+ [cytosol] + AMP [cytosol] + strcoa [cytosol] | several | 6.2.1.2, 6.2.1.3 | QQQ95969_1 | -
fatty-acid-CoA ligase (octadecenoate transport via vectoral Co-A coupling) | ATP [cytosol] + CoA [cytosol] + H+ [extracellular space] + octadecenoate [extracellular space] → PPi [cytosol] + H+ [cytosol] + AMP [cytosol] + Octadecenoyl-CoA [cytosol] | several | 6.2.1.2, 6.2.1.3 | QQQ95969_1 | -
fatty-acid-CoA ligase (hexanoate transport via vectoral Co-A coupling) | ATP [cytosol] + CoA [cytosol] + H+ [extracellular space] + Hexanoate [extracellular space] → PPi [cytosol] + 2 H+ [cytosol] + AMP [cytosol] + Hexanoyl-CoA [cytosol] | several | 6.2.1.2, 6.2.1.3 | QQQ95969_1 | -
fatty-acid-CoA ligase (octanoate transport via vectoral Co-A coupling) | ATP [cytosol] + CoA [cytosol] + H+ [extracellular space] + octanoate [extracellular space] → PPi [cytosol] + 2 H+ [cytosol] + AMP [cytosol] + Octanoyl-CoA [cytosol] | several | 6.2.1.2, 6.2.1.3 | QQQ95969_1 | -
octanoyl-CoA ligase | ATP + CoA + octanoate → PPi + H+ + AMP + Octanoyl-CoA | cytosol | 6.2.1.2, 6.2.1.3 | QQQ95969_1 | -
fatty-acid--CoA ligase (octadecynoate) | ATP + CoA + octadecynoate → PPi + AMP + Octadecynoyl-CoA | cytosol | 6.2.1.2, 6.2.1.3 | QQQ95969_1 | -
acyl-coenzyme A ligase | ATP + CoA + ocdca → PPi + H+ + AMP + strcoa | cytosol | 6.2.1.2, 6.2.1.3 | QQQ95969_1 | -
acyl-coenzyme A ligase | ATP + CoA + ddca → PPi + H+ + AMP + Lauroyl-CoA | cytosol | 6.2.1.2, 6.2.1.3 | QQQ95969_1 | -
fatty-acid--CoA ligase (decanoate), peroxisomal | ATP + CoA + Decanoate → PPi + H+ + AMP + Decanoyl-CoA | cytosol | 6.2.1.2, 6.2.1.3 | QQQ95969_1 | -
fatty-acid--CoA ligase (Iso-C16:1) | ATP + CoA + Fatty acid (Iso-C16:1) ⇌ PPi + H+ + AMP + Iso-C16:1 CoA | cytosol | 6.2.1.2, 6.2.1.3 | QQQ95969_1 | -
fatty-acid--CoA ligase (anteiso-C17:1) | ATP + CoA + Fatty acid (Anteiso-C17:1) ⇌ PPi + H+ + AMP + Anteiso-C17:1 CoA | cytosol | 6.2.1.2, 6.2.1.3 | QQQ95969_1 | -
fatty-acid--CoA ligase (Iso-C17:1) | ATP + CoA + Fatty acid (Iso-C17:1) ⇌ PPi + H+ + AMP + Iso-C17:1 CoA | cytosol | 6.2.1.2, 6.2.1.3 | QQQ95969_1 | -
fatty-acid--CoA ligase (Iso-C14:0) | ATP + CoA + fa1 → PPi + AMP + Iso-C14:0 CoA | cytosol | 6.2.1.2, 6.2.1.3 | QQQ95969_1 | -
fatty-acid--CoA ligase (anteiso-C15:0) | ATP + CoA + fa4 → PPi + AMP + Anteiso-C15:0 CoA | cytosol | 6.2.1.2, 6.2.1.3 | QQQ95969_1 | -
fatty-acid--CoA ligase (Iso-C15:0) | ATP + CoA + fa3 → PPi + AMP + Iso-C15:0 CoA | cytosol | 6.2.1.2, 6.2.1.3 | QQQ95969_1 | -
fatty-acid--CoA ligase (Iso-C16:0) | ATP + CoA + fa6 → PPi + AMP + Iso-C16:0 CoA | cytosol | 6.2.1.2, 6.2.1.3 | QQQ95969_1 | -
fatty-acid--CoA ligase (Iso-C17:0) | ATP + CoA + fa11 → PPi + AMP + Iso-C17:0 CoA | cytosol | 6.2.1.2, 6.2.1.3 | QQQ95969_1 | -
acyl coa transferase (c18:1(c9)) | ATP + CoA + Oleate → PPi + H+ + AMP + cis-octadec-9-enoyl-coa | cytosol | 6.2.1.2, 6.2.1.3 | QQQ95969_1 | -